AGORA2 Staphylococcus aureus M0844: CoA synthesis
Organism: Staphylococcus aureus M0844
11 reactions and 10 genes.

- apoprotein + CoA → acyl carrier protein + H+ + adenosine 3,5-bismonophosphate(4-) in the cytosol. acyl-carrier protein synthase (EC 2.7.8.7), encoded by U3M_RS04150.
- 3-methyl-2-oxobutanoate + H2O + 5,10-Methylenetetrahydrofolate → 2-Dehydropantoate + 5,6,7,8-Tetrahydrofolate in the cytosol. 3-methyl-2-oxobutanoate hydroxymethyltransferase (EC 2.1.2.11), encoded by 1158700.3.536.peg.
- 2-Dehydropantoate + H+ + NADPH → NADP+ + (R)-Pantoate in the cytosol. 2-dehydropantoate 2-reductase (EC 1.1.1.169), encoded by 1158700.3.383.peg or 1158700.3.537.peg.
- beta-alanine + ATP + (R)-Pantoate → AMP + H+ + (R)-Pantothenate + Diphosphate in the cytosol. pantothenate synthase (EC 6.3.2.1), encoded by 1158700.3.535.peg.
- ATP + (R)-Pantothenate → D-4-Phosphopantothenate + ADP + H+ in the cytosol. Pantothenate Kinase (EC 2.7.1.33), encoded by 1158700.3.74_8.peg.
- D-4-Phosphopantothenate + ATP + L-cysteine → N-((R)-4-Phosphopantothenoyl)-L-cysteine + AMP + H+ + Diphosphate in the cytosol. Phosphopantothenate-Cysteine Ligase (EC 6.3.2.-, 6.3.2.5), encoded by U3M_RS13030.
- N-((R)-4-Phosphopantothenoyl)-L-cysteine + H+ → CO2 + Pantetheine 4-phosphate in the cytosol. Phosphopantothenoylcysteine Decarboxylase (EC 4.1.1.36), encoded by 1158700.3.1796.peg.
- ATP + H+ + Pantetheine 4-phosphate → Dephospho-CoA + Diphosphate in the cytosol. Phosphopantetheine Adenylyltransferase (Ec 2.7.7.3), encoded by 1158700.3.1706_15.peg.
- ATP + Dephospho-CoA → ADP + CoA + H+ in the cytosol. Dephospho Coenzyme A Kinase (EC 2.7.1.24), encoded by 1158700.3.2326_12.peg.
- ATP + pantetheine ⇌ ADP + H+ + Pantetheine 4-phosphate in the cytosol. ATP:Pantothenate 4-Phosphotransferase (EC 2.7.1.33), encoded by 1158700.3.74_8.peg.
- D-4-Phosphopantothenate + CTP + L-cysteine → N-((R)-4-Phosphopantothenoyl)-L-cysteine + CMP + H+ + Diphosphate in the cytosol. (R)-4-Phosphopantothenate:L-Cysteine Ligase Ec:6.3.2.5, encoded by 1158700.3.1796.peg.